Aminoacyl-tRNA biosynthesis in Ralstonia solanacearum (strain Po82)
Subsystem of Path2Models BMID000000142090, a genome-scale metabolic model of Ralstonia solanacearum (strain Po82). It holds 23 reactions and 29 genes.
The model assigns no subsystems; reactions are grouped by the KEGG pathway of their KEGG reaction, so a group may be only a fragment of its pathway. Arrows are two-way because the pipeline did not curate directions.

reaction | equation | compartment | EC | gene rule | PMID
MNXR55425_i: 10-Formyltetrahydrofolate:L-methionyl-tRNA N-formyltransferase | (6S)-5,6,7,8-tetrahydrofolate + N-formylmethionyl-tRNA(fMet) <-> 10-formyltetrahydrofolate(2-) + Met-tRNA(Met) | intracellular | 2.1.2.9 | RSPO_c02036 or RSPO_c03286 | -
MNXR48613_i: L-Methionine:tRNAMet ligase (AMP-forming) | H(+) + diphosphate(3-) + AMP + Met-tRNA(Met) <-> ATP + L-methionine zwitterion + tRNA(Met) | intracellular | 6.1.1.10 | RSPO_c01066 or RSPO_m01614 | -
MNXR55176_i: L-Cysteine:tRNA(Cys) ligase (AMP-forming) | H(+) + ATP + L-cysteine zwitterion + tRNA(Cys) <-> diphosphate(3-) + AMP + L-cysteinyl-tRNA(Cys) | intracellular | 6.1.1.16 | RSPO_c01189 or RSPO_c02204 | -
MNXR48752_i: L-glutamate:tRNA(Glu) ligase (AMP-forming) | ATP + L-glutamate + tRNA(Glu) <-> diphosphate(3-) + AMP + L-glutamyl-tRNA(Glu) | intracellular | 6.1.1.17, 6.1.1.24 | RSPO_c02191 | -
MNXR59559_i: Glu-tRNA(Gln):L-glutamine amido-ligase(ADP-forming) | H2O + ATP + L-glutamine zwitterion + L-glutamyl-tRNA(Glu) <-> 2 H(+) + ADP + L-glutamate + Gln-tRNA(Gln) + phosphate | intracellular | 6.3.5.7 | RSPO_c02775 or RSPO_c03302 or RSPO_c03303 or RSPO_c03306 | -
MNXR35885_i: L-Glutamine:tRNA(Gln) ligase (AMP-forming) | H(+) + diphosphate(3-) + AMP + Gln-tRNA(Gln) <-> ATP + L-glutamine zwitterion + tRNA(Gln) | intracellular | 6.1.1.18 | RSPO_c02576 | -
MNXR36000_i: Asp-tRNA(Asn):L-glutamine amido-ligase (ADP-forming) | H2O + ATP + L-glutamine zwitterion + L-aspartyl-tRNA(Asn) <-> 2 H(+) + ADP + L-glutamate + Asn-tRNA(Asn) + phosphate | intracellular | 6.3.5.6 | RSPO_c02775 or RSPO_c03302 or RSPO_c03303 or RSPO_c03306 | -
MNXR48610_i: L-Isoleucine:tRNA(Ile) ligase (AMP-forming) | H(+) + diphosphate(3-) + AMP + L-isoleucyl-tRNA(Ile) <-> L-isoleucine zwitterion + ATP + tRNA(Ile) | intracellular | 6.1.1.5 | RSPO_c00987 | -
MNXR48609_i: L-Histidine:tRNA(His) ligase (AMP-forming) | H(+) + diphosphate(3-) + AMP + L-histidyl-tRNA(His) <-> L-histidine zwitterion + ATP + tRNA(His) | intracellular | 6.1.1.21 | RSPO_c02153 | -
MNXR48614_i: L-Phenylalanine:tRNA(Ala) ligase (AMP-forming) | H(+) + diphosphate(3-) + AMP + L-phenylalanyl-tRNA(Phe) <-> ATP + tRNA(Phe) + L-phenylalanine | intracellular | 6.1.1.20 | RSPO_c01655 or RSPO_c01656 | -
MNXR48603_i: L-Arginine:tRNA(Arg) ligase (AMP-forming) | 2 H(+) + diphosphate(3-) + AMP + Arg-tRNA(Arg) <-> ATP + L-argininium(1+) + tRNA(Arg) | intracellular | 6.1.1.19 | RSPO_c03119 | -
MNXR48608_i: glycine:tRNA(Gly) ligase (AMP-forming) | H(+) + diphosphate(3-) + AMP + glycyl-tRNA(Gly) <-> glycine + ATP + tRNA(Gly) | intracellular | 6.1.1.14 | RSPO_c02864 or RSPO_c02866 | -
MNXR55086_i: L-Aspartate:tRNA(Asp) ligase (AMP-forming) | ATP + L-aspartate(1-) + tRNA(Asp) <-> diphosphate(3-) + AMP + L-aspartyl-tRNA(Asn) | intracellular | 6.1.1.12, 6.1.1.23 | RSPO_c02928 | -
MNXR48615_i: L-Serine:tRNA(Ser) ligase (AMP-forming) | H(+) + diphosphate(3-) + AMP + L-seryl-tRNA(Ser) <-> ATP + L-serine + tRNA(Ser) | intracellular | 6.1.1.11 | RSPO_c01119 | -
MNXR60695_i: L-serine:tRNASec ligase (AMP-forming) | H(+) + ATP + L-serine + tRNA(Sec) <-> diphosphate(3-) + AMP + L-seryl-tRNA(Sec) | intracellular | 6.1.1.11 | RSPO_c01119 | -
MNXR50045_i: L-Valine:tRNAVal ligase (AMP-forming) | H(+) + diphosphate(3-) + AMP + L-valyl-tRNA(Val) <-> L-valine zwitterion + ATP + tRNA(Val) | intracellular | 6.1.1.9 | RSPO_c01194 | -
MNXR39686_i: L-Alanine:tRNA(Ala) ligase (AMP-forming) | H(+) + diphosphate(3-) + AMP + Ala-tRNA(Ala) <-> ATP + L-alanine zwitterion + tRNA(Ala) | intracellular | 6.1.1.7 | RSPO_c02569 | -
MNXR55679_i: L-Lysine:tRNALys ligase (AMP-forming) | H(+) + ATP + L-lysinium(1+) + MNXM95609 <-> diphosphate(3-) + AMP + L-lysyl-tRNA(Lys) | intracellular | 6.1.1.6 | RSPO_c02341 | -
MNXR48611_i: L-Leucine:tRNA(Leu) ligase (AMP-forming) | H(+) + diphosphate(3-) + AMP + Leu-tRNA(Leu) <-> L-leucine zwitterion + ATP + tRNA(Leu) | intracellular | 6.1.1.4 | RSPO_c00756 | -
MNXR48616_i: L-Threonine:tRNA(Thr) ligase (AMP-forming) | H(+) + diphosphate(3-) + AMP + L-threonyl-tRNA(Thr) <-> L-threonine zwitterion + ATP + tRNA(Thr) | intracellular | 6.1.1.3 | RSPO_c01651 | -
MNXR48617_i: L-Tryptophan -tRNA(Trp) ligase (AMP-forming) | H(+) + diphosphate(3-) + AMP + L-tryptophyl-tRNA(Trp) <-> ATP + tRNA(Trp) + L-tryptophan zwitterion | intracellular | 6.1.1.2 | RSPO_c02229 | -
MNXR39679_i: L-Tyrosine:tRNA(Tyr) ligase (AMP-forming) | H(+) + diphosphate(3-) + AMP + L-tyrosyl-tRNA(Tyr) <-> ATP + L-tyrosine zwitterion + tRNA(Tyr) | intracellular | 6.1.1.1 | RSPO_c02895 | -
MNXR39691_i: L-proline:tRNA(Pro) ligase (AMP-forming) | H(+) + diphosphate(3-) + AMP + L-prolyl-tRNA(Pro) <-> L-proline + ATP + tRNA(Pro) | intracellular | 6.1.1.15 | RSPO_c00692 | -